29394.120 (emmamglass/ProbioticsAndWomensHealth): Lysine biosynthesis
Organism: Dolosigranulum pigrum
4 reactions and 13 genes.
The model file names no subsystems; reactions are grouped by the subsystem or pathway that their identifiers have in BiGG, VMH, KEGG or MetaCyc, so a group may be only a fragment of its pathway.
The model names genes by KEGG entries, such as stl:stu1127. These are probably homologs, not this organism's own genes.

1. N-Succinyl-LL-2,6-diaminoheptanedioate amidohydrolase (rxn01973_c), EC 3.5.1.18
   N-Succinyl-L-2,6-diaminopimelate + H2O <-> LL-2,6-Diaminopimelate + Succinate  (cytosol)
   Genes: stl:stu1127 or ssut:TL13_1571 or dpm:FNV33_01475 or lacy:A4V08_35160

2. UDP-N-acetylmuramoyl-L-alanyl-D-glutamyl-meso-2,6-diaminopimeloyl-D-alanyl-D-alanine synthetase (rxn13914_c), EC 6.3.2.10, 6.3.2.15
   Ala-Ala + UDP-N-acetylmuramoyl-L-alanyl-D-gamma-glutamyl-meso-2-6-diaminopimelate + ATP <-> ADP + Phosphate + H+ + UDP-N-acetylmuramoyl-L-alanyl-D-glutamyl-6-carboxy-L-lysyl-D-alanyl- D-alanine  (cytosol)
   Genes: slac:SKTS_14590 or hmo:HM1_1592 or paej:H70737_23150 or mmc:Mmcs_4665 or dpm:FNV33_02330

3. Acetyl-L,L-diaminopimelate aminotransferase (rxn03086_c), EC 2.6.1.-
   N-acetyl-LL-2,6-diaminopimelate + 2-Oxoglutarate <-> L-2-Acetamido-6-oxopimelate + L-Glutamate  (cytosol)
   Genes: dpm:FNV33_06550

4. 2-Aminoadipic Aminotransferase (rxn17384_c), EC 2.6.1.39
   L-2-Aminoadipate + 2-Oxoglutarate <-> 2-Oxoadipate + L-Glutamate  (cytosol)
   Genes: cdrk:B9W14_12950 or mas:Mahau_2250 or tsi:TSIB_0549

Genes: stl:stu1127, ssut:TL13_1571, dpm:FNV33_01475, lacy:A4V08_35160, slac:SKTS_14590, hmo:HM1_1592, paej:H70737_23150, mmc:Mmcs_4665, dpm:FNV33_02330, dpm:FNV33_06550, cdrk:B9W14_12950, mas:Mahau_2250, tsi:TSIB_0549